Nucleotide Salvage Pathway in Enterococcus faecium 504
Subsystem of Enterococcus faecium 504 (maitevs/proyecto_redes), a genome-scale metabolic model of Enterococcus faecium 504. It holds 59 reactions and 61 genes.
The model file names no subsystems; reactions are grouped by the subsystem or pathway that their identifiers have in BiGG, VMH, KEGG or MetaCyc, so a group may be only a fragment of its pathway.

1. Adenosine Deaminase (ADA), EC 3.5.4.4
   Adenosine + H+ + H2O → Inosine + Ammonium  (cytosol)
   Genes: E6A31_RS07725

2. Inosine hydrolase (INSH), EC 3.2.2.1, 3.2.2.2, 3.2.2.8
   H2O + Inosine → Hypoxanthine + D-ribose  (cytosol)
   Genes: WP_002300464.1 or WP_002325743.1

3. Purine-Nucleoside Phosphorylase (Inosine) (PUNP5), EC 2.4.2.1, 2.4.2.15
   Inosine + phosphate ⇌ Hypoxanthine + Alpha-D-ribose 1-phosphate  (cytosol)
   Genes: HMPREF1347_RS10625 or HMPREF1347_RS10630 or WP_002319340.1 or WP_002376697.1

4. Purine-Nucleoside Phosphorylase (Deoxyinosine) (PUNP6), EC 2.4.2.1, 2.4.2.4
   Deoxyinosine + phosphate ⇌ 2-Deoxy-D-ribose 1-phosphate + Hypoxanthine  (cytosol)
   Genes: HMPREF1347_RS10630 or HMPREF1347_RS10625 or WP_002319340.1 or WP_002376697.1

5. Deoxyuridine Phosphorylase (DURIPP), EC 2.4.2.1, 2.4.2.2, 2.4.2.3
   Deoxyuridine + phosphate ⇌ 2-Deoxy-D-ribose 1-phosphate + Uracil  (cytosol)
   Genes: HMPREF1347_RS10625 or HMPREF1347_RS10630 or HMPREF1347_RS10670 or WP_002298573.1 or WP_002319340.1 or WP_002376697.1

6. Purine-Nucleoside Phosphorylase (Deoxyadenosine) (PUNP2), EC 2.4.2.1
   2-deoxyadenosine + phosphate ⇌ 2-Deoxy-D-ribose 1-phosphate + Adenine  (cytosol)
   Genes: HMPREF1347_RS10630 or HMPREF1347_RS10625 or WP_002319340.1 or WP_002376697.1

7. Purine-Nucleoside Phosphorylase (Deoxyguanosine) (PUNP4), EC 2.4.2.1, 2.4.2.4
   Deoxyguanosine + phosphate ⇌ 2-Deoxy-D-ribose 1-phosphate + Guanine  (cytosol)
   Genes: HMPREF1347_RS10625 or HMPREF1347_RS10630 or WP_002376697.1 or WP_002319340.1

8. Guanine Deaminase (GUAD), EC 3.5.4.3
   H2O + Guanine → Ammonium + Xanthine  (cytosol)
   Genes: E6A31_RS07725

9. Purine-Nucleoside Phosphorylase (Xanthosine) (PUNP7), EC 2.4.2.-, 2.4.2.1
   phosphate + Xanthosine ⇌ Alpha-D-ribose 1-phosphate + Xanthine + H+  (cytosol)
   Genes: HMPREF1347_RS10630 or HMPREF1347_RS10625 or WP_002376697.1 or WP_002319340.1

10. Pyrimidine-Nucleoside Phosphorylase (Uracil) (PYNP2r), EC 2.4.2.2, 2.4.2.3
   phosphate + Uridine ⇌ Alpha-D-ribose 1-phosphate + Uracil  (cytosol)
   Genes: WP_002298573.1 or HMPREF1347_RS10670

11. Purine-Nucleoside Phosphorylase (Adenosine) (PUNP1), EC 2.4.2.1
   Adenosine + phosphate ⇌ Adenine + Alpha-D-ribose 1-phosphate  (cytosol)
   Genes: HMPREF1347_RS10630 or HMPREF1347_RS10625 or WP_002319340.1 or WP_002376697.1

12. Adenine Phosphoribosyltransferase (ADPT), EC 2.4.2.7, 2.4.2.8
   Adenine + 5-Phospho-alpha-D-ribose 1-diphosphate → AMP + Diphosphate  (cytosol)
   Genes: E6A31_RS06125 or HMPREF1347_RS11565

13. Adenine deaminase (ADD), EC 3.5.4.2
   Adenine + H+ + H2O → Hypoxanthine + Ammonium  (cytosol)
   Genes: HMPREF1347_RS05885 or WP_002319187.1

14. Hypoxanthine Phosphoribosyltransferase (Hypoxanthine) (HXPRT), EC 2.4.2.8
   Hypoxanthine + 5-Phospho-alpha-D-ribose 1-diphosphate → IMP + Diphosphate  (cytosol)
   Genes: HMPREF1347_RS14460

15. Purine-Nucleoside Phosphorylase (Guanosine) (PUNP3), EC 2.4.2.1, 2.4.2.15
   Guanosine + phosphate ⇌ Guanine + Alpha-D-ribose 1-phosphate  (cytosol)
   Genes: HMPREF1347_RS10625 or HMPREF1347_RS10630 or WP_002319340.1 or WP_002376697.1

16. Guanine Phosphoribosyltransferase (GUAPRT), EC 2.4.2.22, 2.4.2.7, 2.4.2.8
   Guanine + 5-Phospho-alpha-D-ribose 1-diphosphate → GMP + Diphosphate  (cytosol)
   Genes: HMPREF1347_RS14460

17. Guanylate Kinase (GMP:ATP) (GK1), EC 2.7.4.8
   ATP-energy + GMP ⇌ ADP + GDP  (cytosol)
   Genes: WP_002318360.1 or HMPREF1347_RS14590 or HMPREF1347_RS10060 or WP_002287358.1 or WP_002318360.1 or HMPREF1347_RS14590 or HMPREF1347_RS10060 or WP_002287358.1

18. Uracil phosphoribosyltransferase (UPPRT), EC 2.4.2.9
   5-Phospho-alpha-D-ribose 1-diphosphate + Uracil → Diphosphate + UMP  (cytosol)
   Genes: (HMPREF1347_RS05350 or WP_002294855.1 or HMPREF1347_RS11365 or upp) and HMPREF1347_RS11365

19. UMP Kinase (UMPK), EC 2.7.4.14, 2.7.4.22, 2.7.4.4
   ATP-energy + UMP ⇌ ADP + UDP  (cytosol)
   Genes: HMPREF1347_RS10475 or E6A31_RS00440 or HMPREF1347_RS14590 or WP_002318360.1 or HMPREF1347_RS10060 or WP_002287358.1

20. Xanthine phosphoribosyltransferase (XPPT), EC 2.4.2.22, 2.4.2.8
   5-Phospho-alpha-D-ribose 1-diphosphate + Xanthine + H+ → Diphosphate + Xanthosine 5-phosphate  (cytosol)
   Genes: HMPREF1347_RS14460 or WP_002306871.1 or HMPREF1347_RS03920

21. Adentylate Kinase (GTP) (ADK3), EC 2.7.4.10, 2.7.4.4
   AMP + GTP ⇌ ADP + GDP  (cytosol)
   Genes: 1134805_3_1444_17_peg

22. Adenylate Cyclase (ADNCYC), EC 4.6.1.1
   ATP-energy → 3,5-cyclic AMP(1-) + Diphosphate  (cytosol)
   Genes: HMPREF1347_RS06075 or E6A31_RS11670 or HMPREF1347_RS06075 or E6A31_RS11670

23. Cytidine Deaminase (CYTD), EC 3.5.4.5
   Cytidine + H+ + H2O → Ammonium + Uridine  (cytosol)
   Genes: HMPREF1347_RS10660 or WP_002298572.1 or HMPREF1347_RS12525

24. Uridine Kinase (ATP:Uridine) (URIK1), EC 2.7.1.213, 2.7.1.48
   ATP-energy + Uridine → ADP + H+ + UMP  (cytosol)
   Genes: HMPREF1347_RS12035 or WP_002376988.1

25. Uridine kinase (GTP:Uridine) (URIK2), EC 2.7.1.48
   GTP + Uridine → GDP + H+ + UMP  (cytosol)
   Genes: HMPREF1347_RS12035 or WP_002376988.1

26. ATPcytidine 5-Phosphotransferase (CYTDK1), EC 2.7.1.213, 2.7.1.48
   ATP-energy + Cytidine → ADP + CMP + H+  (cytosol)
   Genes: HMPREF1347_RS12035 or WP_002376988.1

27. Deoxyadenosine Deaminase (DADA), EC 3.5.4.4
   2-deoxyadenosine + H+ + H2O → Deoxyinosine + Ammonium  (cytosol)
   Genes: E6A31_RS07725

28. Deoxycytidine Deaminase (DCYTD), EC 3.5.4.5
   Deoxycytidine + H+ + H2O → Deoxyuridine + Ammonium  (cytosol)
   Genes: WP_002298572.1 or HMPREF1347_RS10660 or HMPREF1347_RS12525

29. Deoxyuridine Kinase (ATP:Deoxyuridine) (DURIK1), EC 2.7.1.145, 2.7.1.21
   ATP-energy + Deoxyuridine → ADP + DUMP + H+  (cytosol)
   Genes: E6A31_RS10500 or HMPREF1347_RS05315

30. Thymidylate Synthase (TMDS), EC 2.1.1.45
   DUMP + 5,10-Methylenetetrahydrofolate → 7,8-Dihydrofolate + DTMP  (cytosol)
   Genes: 1134805_3_2487_20_peg

31. DTMP Kinase (DTMPK), EC 2.7.4.12, 2.7.4.13, 2.7.4.9
   ATP-energy + DTMP → ADP + DTDP  (cytosol)
   Genes: HMPREF1347_RS04460 or WP_002318294.1

32. Nucleoside-Diphosphate Kinase (ATP:dTDP) (NDPK4), EC 2.7.4.6
   ATP-energy + DTDP ⇌ ADP + DTTP  (cytosol)
   Genes: HMPREF1347_RS07735 or WP_002317955.1

33. Xanthosine hydrolase (XTSNH), EC 3.2.2.1
   H2O + Xanthosine → D-ribose + Xanthine + H+  (cytosol)
   Genes: WP_002300464.1

34. Adenylate Kinase (ADK1), EC 2.7.4.3
   AMP + ATP-energy ⇌ 2 ADP  (cytosol)
   Genes: 1134805_3_1444_17_peg

35. Deoxyguanylate Kinase (dGMP:ATP) (DGK1), EC 2.7.4.12, 2.7.4.13, 2.7.4.8
   ATP-energy + DGMP ⇌ ADP + DGDP  (cytosol)
   Genes: WP_002287358.1 or HMPREF1347_RS10060 or HMPREF1347_RS14590 or WP_002318360.1 or HMPREF1347_RS14590 or WP_002318360.1 or HMPREF1347_RS10060 or WP_002287358.1

36. Nucleoside-Diphosphate Kinase (ATP:dGDP) (NDPK5), EC 2.7.4.6
   ATP-energy + DGDP ⇌ ADP + DGTP  (cytosol)
   Genes: HMPREF1347_RS07735 or WP_002317955.1

37. Nucleoside triphosphate tripolyhydrolase (NTPTP1), EC 3.1.5.1
   DGTP + H2O → Deoxyguanosine + Triphosphate(5-)  (cytosol)
   Genes: HMPREF1347_RS14295

38. Nucleoside-Diphosphate Kinase (ATP:GDP) (NDPK1), EC 2.7.4.6
   ATP-energy + GDP ⇌ ADP + GTP  (cytosol)
   Genes: HMPREF1347_RS07735 or WP_002317955.1

39. Nucleoside-Diphosphate Kinase (ATP:UDP) (NDPK2), EC 2.7.4.6
   ATP-energy + UDP ⇌ ADP + UTP  (cytosol)
   Genes: 1134805_3_864_16_peg

40. Ribonucleoside-triphosphate reductase (UTP) (RNTR4), EC 1.17.4.2
   Reduced thioredoxin + UTP → DUTP + H2O + Oxidized thioredoxin  (cytosol)
   Genes: HMPREF1347_RS04420

41. DUTP Diphosphatase (DUTPDP), EC 3.6.1.-, 3.6.1.23, 3.6.1.9
   DUTP + H2O → DUMP + H+ + Diphosphate  (cytosol)
   Genes: HMPREF1347_RS14765 or HMPREF1347_RS03665 or WP_002298973.1

42. Nucleoside-Diphosphate Kinase (ATP:dUDP) (NDPK6), EC 2.7.4.6
   ATP-energy + DUDP ⇌ ADP + DUTP  (cytosol)
   Genes: HMPREF1347_RS07735 or WP_002317955.1

43. Nicotinate-Nucleotide Adenylyltransferase (NNATr), EC 2.7.7.1, 2.7.7.18
   ATP-energy + H+ + Nicotinate-D-ribonucleotide → Deamino-NAD+ + Diphosphate  (cytosol)
   Genes: 1134805_3_947_4_peg

44. Ribonucleoside-Diphosphate Reductase (ADP) (RNDR1), EC 1.17.4.1
   ADP + Reduced thioredoxin → DADP + H2O + Oxidized thioredoxin  (cytosol)
   Genes: (HMPREF1347_RS06260 or HMPREF1347_RS13220) and (HMPREF1347_RS13225 or HMPREF1347_RS07645) and (HMPREF1347_RS13210 or HMPREF1347_RS13215 or HMPREF1347_RS06255)

45. Nucleoside-Diphosphate Kinase (ATP:dADP) (NDPK8), EC 2.7.4.6
   ATP-energy + DADP ⇌ ADP + DATP  (cytosol)
   Genes: HMPREF1347_RS07735 or WP_002317955.1

46. Ribonucleoside-Diphosphate Reductase (GDP) (RNDR2), EC 1.17.4.1
   GDP + Reduced thioredoxin → DGDP + H2O + Oxidized thioredoxin  (cytosol)
   Genes: (HMPREF1347_RS13220 or HMPREF1347_RS06260) and (HMPREF1347_RS13215 or HMPREF1347_RS13210 or HMPREF1347_RS06255) and (HMPREF1347_RS07645 or HMPREF1347_RS13225)

47. Ribonucleoside-Diphosphate Reductase (UDP) (RNDR4), EC 1.17.4.1
   Reduced thioredoxin + UDP → DUDP + H2O + Oxidized thioredoxin  (cytosol)
   Genes: (HMPREF1347_RS13215 or HMPREF1347_RS13210 or HMPREF1347_RS06255) and (HMPREF1347_RS07645 or HMPREF1347_RS13225) and (HMPREF1347_RS06260 or HMPREF1347_RS13220)

48. Thymidine Kinase (ATP:Thymidine) (TMDK1), EC 2.7.1.145, 2.7.1.21
   ATP-energy + Thymidine → ADP + DTMP + H+  (cytosol)
   Genes: HMPREF1347_RS05315 or E6A31_RS10500

49. ADPribose Diphosphatase (ADPRDP), EC 3.6.1.13
   ADPribose + H2O → AMP + 2 H+ + Alpha-D-ribose 5-phosphate  (cytosol)
   Genes: WP_025478183.1 or HMPREF1347_RS06995

50. Adenosine Kinase (ADNK1), EC 2.7.1.20, 2.7.1.74
   Adenosine + ATP-energy → ADP + AMP + H+  (cytosol)
   Genes: WP_002319135.1 or HMPREF1347_RS09115

51. Cytidine kinase (GTP) (CYTDK2), EC 2.7.1.213, 2.7.1.48
   Cytidine + GTP → CMP + GDP + H+  (cytosol)
   Genes: HMPREF1347_RS12035 or WP_002376988.1

52. Cytidylate Kinase (CMP) (CYTK1), EC 2.7.4.14, 2.7.4.25
   ATP-energy + CMP ⇌ ADP + CDP  (cytosol)
   Genes: cmk or HMPREF1347_RS15350

53. Nucleoside-Diphosphate Kinase (ATP:CDP) (NDPK3), EC 2.7.4.6
   ATP-energy + CDP ⇌ ADP + CTP  (cytosol)
   Genes: HMPREF1347_RS07735 or WP_002317955.1

54. Ribonucleoside-triphosphate reductase (CTP) (RNTR3), EC 1.17.4.2
   CTP + Reduced thioredoxin → DCTP + H2O + Oxidized thioredoxin  (cytosol)
   Genes: HMPREF1347_RS04420

55. Nucleoside-Diphosphate Kinase (ATP:dCDP) (NDPK7), EC 2.7.4.6
   ATP-energy + DCDP ⇌ ADP + DCTP  (cytosol)
   Genes: HMPREF1347_RS07735 or WP_002317955.1

56. Ribonucleoside-Diphosphate Reductase (CDP) (RNDR3), EC 1.17.4.1
   CDP + Reduced thioredoxin → DCDP + H2O + Oxidized thioredoxin  (cytosol)
   Genes: (HMPREF1347_RS13220 or HMPREF1347_RS06260) and (HMPREF1347_RS06255 or HMPREF1347_RS13215 or HMPREF1347_RS13210) and (HMPREF1347_RS07645 or HMPREF1347_RS13225)

57. Cytidylate Kinase (dCMP) (CYTK2), EC 2.7.4.13, 2.7.4.14, 2.7.4.25
   ATP-energy + DCMP ⇌ ADP + DCDP  (cytosol)
   Genes: cmk or HMPREF1347_RS15350

58. Ribonucleoside-triphosphate reductase (ATP) (RNTR1), EC 1.17.4.2
   ATP-energy + Reduced thioredoxin → DATP + H2O + Oxidized thioredoxin  (cytosol)
   Genes: HMPREF1347_RS04420

59. Ribonucleoside-triphosphate reductase (GTP) (RNTR2), EC 1.17.4.2
   GTP + Reduced thioredoxin → DGTP + H2O + Oxidized thioredoxin  (cytosol)
   Genes: HMPREF1347_RS04420

Genes: E6A31_RS07725, 1134805_3_1444_17_peg, HMPREF1347_RS06075, E6A31_RS11670, HMPREF1347_RS10660, WP_002298572.1, HMPREF1347_RS12525, HMPREF1347_RS12035, WP_002376988.1, E6A31_RS10500, HMPREF1347_RS05315, WP_002298573.1, HMPREF1347_RS10670, WP_002300464.1, WP_002325743.1, E6A31_RS06125, HMPREF1347_RS11565, WP_002287358.1, HMPREF1347_RS10060, HMPREF1347_RS14590, WP_002318360.1, HMPREF1347_RS04460, WP_002318294.1, HMPREF1347_RS10625, HMPREF1347_RS10630, WP_002319340.1, WP_002376697.1, HMPREF1347_RS14765, HMPREF1347_RS03665, WP_002298973.1, HMPREF1347_RS14460, HMPREF1347_RS07735, WP_002317955.1, 1134805_3_864_16_peg, 1134805_3_947_4_peg, HMPREF1347_RS06260, HMPREF1347_RS13220, HMPREF1347_RS13225, HMPREF1347_RS07645, HMPREF1347_RS13210, HMPREF1347_RS13215, HMPREF1347_RS06255, HMPREF1347_RS10475, E6A31_RS00440, WP_025478183.1, HMPREF1347_RS06995, WP_002319135.1, HMPREF1347_RS09115, cmk, HMPREF1347_RS15350, HMPREF1347_RS14295, HMPREF1347_RS04420, 1134805_3_2487_20_peg, HMPREF1347_RS05350, WP_002294855.1, HMPREF1347_RS11365, upp, HMPREF1347_RS05885, WP_002319187.1, WP_002306871.1, HMPREF1347_RS03920